L-valine degradation III (oxidative Stickland reaction) in an organism or community that the file does not name
Subsystem of GCA_025147485.1 (dienerlab/2026_strain_course), a genome-scale metabolic model of an organism or community that the file does not name. It holds 3 reactions and 1 gene.

- 2-Oxoglutarate + L-Leucine <-> L-Glutamate + 4MOP in the cytosol. L-Leucine:2-oxoglutarate aminotransferase (EC 2.6.1.42), encoded by CP102263_1_272.
- 2-Oxoglutarate + L-Valine <-> L-Glutamate + 3-Methyl-2-oxobutanoate in the cytosol. L-Valine:2-oxoglutarate aminotransferase (EC 2.6.1.42), encoded by CP102263_1_272.
- 2-Oxoglutarate + L-Isoleucine <-> L-Glutamate + 3MOP in the cytosol. L-Isoleucine:2-oxoglutarate aminotransferase (EC 2.6.1.42), encoded by CP102263_1_272.